AGORA2 Streptococcus mutans KK23: Drug metabolism
Organism: Streptococcus mutans KK23
4 reactions and 3 genes.

reaction | equation | compartment | EC | gene rule | PMID
CAP_NR: Chloramphenicol Microbiota nitroreduction | Chloramphenicol + H+ + NADPH <-> H2O + NADP+ + Nitrosochloramphenicol | cytosol | - | 1257039.3.1310.peg or 1257039.3.401.peg | -
CZP_NR: Clonazepam Microbiota nitroreduction | Clonazepam + 3 H+ + 3 NADPH <-> 7-Aminoclonazepam + 2 H2O + 3 NADP+ | cytosol | - | 1257039.3.1310.peg or 1257039.3.401.peg | -
DFDCYTDD: Cytidine Deaminase (Gemcitabine) | Gemcitabine + H2O + H+ -> 2,2-Difluorodeoxyuridine + Ammonium | cytosol | - | 1257039.3.1013.peg | -
NZP_NR: Nitrazepam Microbiota nitroreduction | 3 H+ + 3 NADPH + Nitrazepam, Benzalin, Neozepam <-> 7-Amino Nitrozepam + 2 H2O + 3 NADP+ | cytosol | - | 1257039.3.1310.peg or 1257039.3.401.peg | -